AGORA2 Staphylococcus aureus M1142: genome-scale metabolic model of Staphylococcus aureus M1142 (version 2.01)
AGORA2 reconstructs the metabolism of human-associated microbes: drafts from KBase/ModelSEED refined with the DEMETER pipeline (Heinken et al. 2023, PMID 36658342).

The model has 1393 reactions, 1159 metabolites and 822 genes. Metabolites by compartment: cytosol 999, extracellular space 160.

Subsystems (reactions, genes):
- Transport, extracellular: 184, 145
- Exchange/demand reaction: 177, 111
- Glycerophospholipid metabolism: 160, 22
- Fatty acid synthesis: 124, 11
- Cell wall biosynthesis: 74, 32
- Nucleotide interconversion: 67, 30
- Valine, leucine, and isoleucine metabolism: 33, 26
- Glycolysis/gluconeogenesis: 33, 33
- Arginine and proline metabolism: 25, 26
- Ubiquinone and other terpenoid-quinone biosynthesis: 24, 12
- Folate metabolism: 24, 18
- Pyrimidine synthesis: 23, 14
- Pyruvate metabolism: 22, 26
- Glycine, serine, alanine, and threonine metabolism: 22, 23
- Citric acid cycle: 21, 21
- Pentose phosphate pathway: 20, 19
- Methionine and cysteine metabolism: 19, 20
- Peptide metabolism: 18, 3
- Histidine metabolism: 17, 16
- Vitamin B2 metabolism: 14, 13
- Aminosugar metabolism: 13, 16
- Reactions with no subsystem: 13, 19
- Thiamine metabolism: 12, 9
- Vitamin B12 metabolism: 11, 3
- CoA synthesis: 11, 10
- Purine synthesis: 11, 12
- Phenylalanine metabolism: 11, 11
- Purine catabolism: 10, 9
- Heme synthesis: 10, 10
- Pyrimidine catabolism: 10, 4
- NAD metabolism: 10, 8
- Galactose metabolism: 9, 6
- Tryptophan metabolism: 9, 14
- Fatty acid oxidation: 9, 8
- Lysine metabolism: 8, 8
- Alanine and aspartate metabolism: 8, 8
- Terpenoid backbone biosynthesis: 8, 5
- Glutamate metabolism: 7, 8
- Glyoxylate and dicarboxylate metabolism: 7, 9
- Glutathione metabolism: 6, 4
- Urea cycle: 6, 7
- Cholesterol metabolism: 6, 5
- Fructose and mannose metabolism: 6, 6
- Propanoate metabolism: 5, 7
- Butanoate metabolism: 5, 5
- Squalene and cholesterol synthesis: 5, 5
- Starch and sucrose metabolism: 5, 3
- Unassigned: 5, 4
- Beta-alanine metabolism: 4, 3
- Drug metabolism: 4, 3
- Nucleotide salvage pathway: 4, 4
- Biotin metabolism: 4, 5
- Pentose and glucuronate interconversions: 3, 3
- Tetrahydrobiopterin metabolism: 3, 2
- Naphthalene degradation: 3, 1
- Inositol phosphate metabolism: 3, 1
- Tyrosine metabolism: 3, 4
- ROS detoxification: 3, 8
- Polycyclic aromatic hydrocarbon degradation: 2, 1
- Vitamin B6 metabolism: 2, 3
- Aminobenzoate degradation: 2, 2
- Methane metabolism: 2, 2
- Oxidative phosphorylation: 2, 5
- tRNA Charging: 2, 2
- Nitrogen metabolism: 2, 1
- Sulfur metabolism: 2, 4
- Benzoate degradation: 1, 1
- Miscellaneous: 1, 0
- Selenoamino acid metabolism: 1, 1
- Biosynthesis of siderophore group nonribosomal peptides: 1, 1
- Lipoate metabolism: 1, 2
- Others: 1, 1